Cysteine and methionine metabolism in Bacteroides uniformis
Subsystem of Bacteroides_uniformis (ChildrenGutMicrobialGEMs), a genome-scale metabolic model of Bacteroides uniformis. It holds 9 reactions.

reaction | equation | compartment | EC | gene rule | PMID
rxn06078: O-Acetyl-L-homoserine acetate-lyase (adding methanethiol) | O-Acetyl-L-homoserine + H2S2O3 + trdrd => Acetate + trdox + Homocysteine + Sulfite | cyrosol | 2.5.1.49 | - | -
rxn00693: 5-Methyltetrahydrofolate:L-homocysteine S-methyltransferase | Homocysteine + 5-Methyltetrahydrofolate <=> L-Methionine + Tetrahydrofolate | cyrosol | 2.1.1.13 | - | -
rxn00126: ATP:L-methione S-adenosyltransferase | ATP + L-Methionine + H2O => PPi + Phosphate + S-Adenosyl-L-methionine | cyrosol | 2.5.1.6 | - | -
rxn00952: O-Acetyl-L-homoserine acetate-lyase (adding methanethiol) | O-Acetyl-L-homoserine + H2S => H+ + Acetate + Homocysteine | cyrosol | 2.5.1.49 | - | -
rxn00143: S-Adenosyl-L-homocysteine homocysteinylribohydrolase | H2O + S-Adenosyl-homocysteine <=> Adenine + S-Ribosylhomocysteine | cyrosol | 3.2.2.9 | - | -
rxn01021: Methylthioadenosine methylthioribohydrolase | H2O + 5-Methylthioadenosine <=> Adenine + 5-Methylthio-D-ribose | cyrosol | 3.2.2.16 | - | -
rxn00423: serine O-acetyltransferase | Acetyl-CoA + L-Serine => CoA + O-Acetyl-L-serine | cyrosol | 2.3.1.30 | - | -
rxn00649: O3-Acetyl-L-serine acetate-lyase (adding hydrogen sulfide) | H2S + O-Acetyl-L-serine => H+ + Acetate + L-Cysteine | cyrosol | 2.5.1.47 | - | -
rxn05957: O-Succinyl-L-homoserine succinate-lyase (adding cysteine) | H2S + O-Succinyl-L-homoserine => H+ + Homocysteine + Succinate | cyrosol | 2.5.1.- | - | -